One subsystem of SRR9205748.asm1 (Gibbons-Lab/2021_microbiome_course_data), a genome-scale metabolic model of an organism or community that the file does not name: 29 reactions and 20 genes.
The model file names no subsystems; reactions are grouped by the subsystem or pathway that their identifiers have in BiGG, VMH, KEGG or MetaCyc, so a group may be only a fragment of its pathway.

1. Acetylornithine deacetylase, EC 3.5.1.14, 3.5.1.16
   N2-Acetyl-L-ornithine + H2O → Acetate + Ornithine  (cytosol)
   Genes: k141_64_175

2. Ornithine carbamoyltransferase, EC 2.1.3.3
   Carbamoyl phosphate + Ornithine ⇌ L-Citrulline + H+ + Phosphate  (cytosol)
   Genes: k141_64_360

3. Argininosuccinate synthase, EC 6.3.4.5
   L-Aspartate + ATP + L-Citrulline → AMP + N(omega)-(L-Arginino)succinate + H+ + Diphosphate  (cytosol)
   Genes: k141_64_378 or k141_64_412

4. Argininosuccinate lyase, EC 4.3.2.1
   N(omega)-(L-Arginino)succinate ⇌ L-Arginine + Fumarate  (cytosol)
   Genes: k141_64_378

5. Arginine decarboxylase, EC 4.1.1.19
   L-Arginine + H+ → Agmatine + CO2  (cytosol)
   Genes: k141_64_57

6. L Arginine pyruvate transaminase, EC 2.6.1.84
   L-Arginine + Pyruvate ⇌ 2-Oxoarginine + L-Alanine  (cytosol)
   Genes: k141_76_6

7. Ornithine transaminase, EC 2.6.1.13
   2-Oxoglutarate + Ornithine ⇌ L-Glutamate 5-semialdehyde + L-Glutamate  (cytosol)
   Genes: k141_64_410

8. L-glutamate 5-semialdehyde dehydratase (spontaneous)
   L-Glutamate 5-semialdehyde → 1-Pyrroline-5-carboxylate + H2O + H+  (cytosol)
   Genes: none (spontaneous)

9. Pyrroline-5-carboxylate reductase, EC 1.5.1.2
   1-Pyrroline-5-carboxylate + 2 H+ + Nicotinamide adenine dinucleotide phosphate - reduced → Nicotinamide adenine dinucleotide phosphate + L-Proline  (cytosol)
   Genes: k141_84_51

10. Pyrroline-5-carboxylate reductase(nadh), EC 1.5.1.2, 1.5.99.8
   1-Pyrroline-5-carboxylate + 2 H+ + Nicotinamide adenine dinucleotide - reduced → Nicotinamide adenine dinucleotide + L-Proline  (cytosol)
   Genes: k141_64_409 or k141_84_51

11. N-acetylglutamate synthase, EC 2.3.1.1
   Acetyl-CoA + L-Glutamate → N-Acetyl-L-glutamate + Coenzyme A + H+  (cytosol)
   Genes: k141_65_152

12. Acetylglutamate kinase, EC 2.7.2.8
   N-Acetyl-L-glutamate + ATP → N-Acetyl-L-glutamyl 5-phosphate + ADP  (cytosol)
   Genes: k141_64_58

13. N-acetyl-g-glutamyl-phosphate reductase, EC 1.2.1.38
   N-Acetyl-L-glutamate 5-semialdehyde + Nicotinamide adenine dinucleotide phosphate + Phosphate ⇌ N-Acetyl-L-glutamyl 5-phosphate + H+ + Nicotinamide adenine dinucleotide phosphate - reduced  (cytosol)
   Genes: k141_64_411

14. Acetylornithine transaminase, EC 2.6.1.11
   N2-Acetyl-L-ornithine + 2-Oxoglutarate ⇌ N-Acetyl-L-glutamate 5-semialdehyde + L-Glutamate  (cytosol)
   Genes: k141_64_410

15. N-acetylornithine deacetylase
   N-Acetyl-L-glutamate 5-semialdehyde + H2O → Acetate + L-Glutamate 5-semialdehyde  (cytosol)
   Genes: k141_64_175

16. Glutamate 5-kinase, EC 2.7.2.11
   ATP + L-Glutamate → ADP + L-Glutamate 5-phosphate  (cytosol)
   Genes: k141_64_361 or k141_64_364

17. Glutamate-5-semialdehyde dehydrogenase, EC 1.2.1.41
   L-Glutamate 5-phosphate + H+ + Nicotinamide adenine dinucleotide phosphate - reduced → L-Glutamate 5-semialdehyde + Nicotinamide adenine dinucleotide phosphate + Phosphate  (cytosol)
   Genes: k141_64_361

18. Glutamate 5 semialdehyde dehydrogenase, EC 1.2.1.41
   L-Glutamate 5-phosphate + H+ + Nicotinamide adenine dinucleotide - reduced → L-Glutamate 5-semialdehyde + Nicotinamide adenine dinucleotide + Phosphate  (cytosol)
   Genes: k141_64_361

19. Aminopeptidase (pro-gly)
   H2O + L-Prolinylglycine → Glycine + L-Proline  (cytosol)
   Genes: k141_110_119 or k141_44_199

20. Arginine decarboxylase, EC 4.1.1.19
   L-Arginine + H+ → Agmatine + CO2  (periplasm)
   Genes: k141_64_57

21. Carbamoyl-phosphate synthase (glutamine-hydrolysing), EC 6.3.5.5
   2 ATP + L-Glutamine + H2O + Bicarbonate → 2 ADP + Carbamoyl phosphate + L-Glutamate + 2 H+ + Phosphate  (cytosol)
   Genes: k141_57_113 or k141_57_114 or (k141_44_25 and k141_57_113) or (k141_57_113 and k141_57_114)

22. L hydroxyproline reductase  NADP, EC 1.5.1.12, 1.5.1.2
   L 1 Pyrroline 3 hydroxy 5 carboxylate + 2 H+ + Nicotinamide adenine dinucleotide phosphate - reduced ⇌ Trans 4 Hydroxy L proline + Nicotinamide adenine dinucleotide phosphate  (cytosol)

23. 5-methylthioribose kinase, EC 2.7.1.100
   5-Methylthio-D-ribose + ATP → 5-Methylthio-5-deoxy-D-ribose 1-phosphate + ADP + H+  (cytosol)

24. 5-methylthioribose-1-phosphate isomerase, EC 5.3.1.23
   5-Methylthio-5-deoxy-D-ribose 1-phosphate ⇌ 5-Methylthio-5-deoxy-D-ribulose 1-phosphate  (cytosol)

25. 5-Methylthio-5-deoxy-D-ribulose 1-phosphate dehydratase, EC 4.2.1.109
   5-Methylthio-5-deoxy-D-ribulose 1-phosphate → 2,3-diketo-5-methylthio-1-phosphopentane + H2O  (cytosol)

26. L-1-pyrroline-3-hydroxy-5-carboxylate dehydrogenase, EC 1.2.1.88, 1.5.1.12
   L 1 Pyrroline 3 hydroxy 5 carboxylate + 2 H2O + Nicotinamide adenine dinucleotide → L erythro 4 Hydroxyglutamate + H+ + Nicotinamide adenine dinucleotide - reduced  (cytosol)

27. L erythro 4 Hydroxyglutamate2 oxoglutarate aminotransferase, EC 2.6.1.23
   2-Oxoglutarate + L erythro 4 Hydroxyglutamate → 4 Hydroxy 2 oxoglutarate + L-Glutamate  (cytosol)
   Genes: k141_65_155 or k141_76_6

28. PY5CCR
   L 1 Pyrroline 3 hydroxy 5 carboxylate + Nicotinamide adenine dinucleotide - reduced + 2 H+ → Trans 4 Hydroxy L proline + Nicotinamide adenine dinucleotide  (cytosol)
   Genes: k141_84_51

29. PY5CCR2
   L 1 Pyrroline 3 hydroxy 5 carboxylate + Nicotinamide adenine dinucleotide phosphate - reduced + 2 H+ → Trans 4 Hydroxy L proline + Nicotinamide adenine dinucleotide phosphate  (cytosol)
   Genes: k141_84_51

Subsystem: Arginine and proline metabolism